# Fatty acid degradation - Alteromonas sp. CI.11.F.A3
KEGG pathway altf00071
Organism: Alteromonas sp. CI.11.F.A3 (Prokaryotes > Bacteria > other Gammaproteobacteria > Alteromonas)
The steps and any description are KEGG's general ones. This genome's genes are matched to them by orthology.
Only part of this genome's gene assignments is listed here.
Class: Metabolism > Lipid metabolism

Reactions
* Palmitoyl-CoA => trans-Hexadec-2-enoyl-CoA. Palmitoyl-CoA + FAD <=> trans-Hexadec-2-enoyl-CoA + FADH2 (R01279, EC 1.3.99.-). Catalysed by acyl-CoA dehydrogenase: R1T43_06705.
* Tetradecanoyl-CoA => trans-Tetradec-2-enoyl-CoA. Tetradecanoyl-CoA + FAD <=> trans-Tetradec-2-enoyl-CoA + FADH2 (R03990, EC 1.3.99.-). Catalysed by acyl-CoA dehydrogenase: R1T43_06705.
* Lauroyl-CoA => 2-trans-Dodecenoyl-CoA. Lauroyl-CoA + FAD <=> 2-trans-Dodecenoyl-CoA + FADH2 (R03857, EC 1.3.99.-). Catalysed by acyl-CoA dehydrogenase: R1T43_06705.
* Decanoyl-CoA => trans-Dec-2-enoyl-CoA. Decanoyl-CoA + FAD <=> trans-Dec-2-enoyl-CoA + FADH2 (R04754, EC 1.3.99.-). Catalysed by acyl-CoA dehydrogenase: R1T43_06705.
* Octanoyl-CoA => trans-Oct-2-enoyl-CoA. Octanoyl-CoA + FAD <=> trans-Oct-2-enoyl-CoA + FADH2 (R03777, EC 1.3.99.-). Catalysed by acyl-CoA dehydrogenase: R1T43_06705.
* Hexanoyl-CoA => trans-Hex-2-enoyl-CoA. Hexanoyl-CoA + FAD <=> trans-Hex-2-enoyl-CoA + FADH2 (R04751, EC 1.3.99.-). Catalysed by acyl-CoA dehydrogenase: R1T43_06705.
* Butanoyl-CoA => Crotonoyl-CoA. Butanoyl-CoA + FAD <=> FADH2 + Crotonoyl-CoA (R01175, EC 1.3.99.-). Catalysed by acyl-CoA dehydrogenase: R1T43_06705.
* Primary alcohol <=> Aldehyde. Primary alcohol + NAD+ <=> Aldehyde + NADH + H+ (R00623, EC 1.1.1.1). Catalysed by S-(hydroxymethyl)glutathione dehydrogenase / alcohol dehydrogenase: R1T43_05200.
